One subsystem of Roseburia_intestinalis (ChildrenGutMicrobialGEMs), a genome-scale metabolic model of Roseburia intestinalis: 7 reactions.

reaction | equation | compartment | EC | gene rule | PMID
chorismate:L-glutamine aminotransferase | L-Glutamine + Chorismate <=> L-Glutamate + ADC | cytosol | 2.6.1.85 | - | -
Tetrahydrofolate:L-glutamate gamma-ligase (ADP-forming) | ATP + L-Glutamate + Tetrahydrofolate => H+ + ADP + Phosphate + THF-L-glutamate | cytosol | 6.3.2.17 | - | -
7,8-dihydropteroate:L-glutamate ligase (ADP-forming) | ATP + L-Glutamate + Dihydropteroate => H+ + ADP + Phosphate + Dihydrofolate | cytosol | 6.3.2.12 | - | -
4-amino-4-deoxychorismate pyruvate-lyase | ADC => H+ + Pyruvate + ABEE | cytosol | 4.1.3.38 | unknown gene | -
2-Amino-4-hydroxy-6-hydroxymethyl-7,8-dihydropteridine:4- | 6-hydroxymethyl dihydropterin + ABEE => H2O + Dihydropteroate | cytosol | 2.5.1.15 | unknown gene | -
2-Amino-4-hydroxy-6-(erythro-1,2,3-trihydroxypropyl) | 3 H2O + 7,8-Dihydroneopterin 3'-triphosphate => 3 H+ + 3 Phosphate + Dihydroneopterin | cytosol | 3.1.3.1 | unknown gene | -
2-Amino-4-hydroxy-6-(D-erythro-1,2,3-trihydroxypropyl)-7,8- | Dihydroneopterin => Glycolaldehyde + 6-hydroxymethyl dihydropterin | cytosol | 4.1.2.25 | unknown gene | -

Subsystem: Folate biosynthesis